De Novo Triacylglycerol Biosynthesis TG(i-20:0/19:0/20:0) (SMP0040078, PW040982)

Organism: Homo sapiens
Category: Metabolic

Summary:
A triglyceride (TG, triacylglycerol, TAG, or triacylglyceride) is an ester derived from glycerol and three fatty acids. Triglycerides are the main constituents of body fat in humans and other animals, as well as vegetable fat. They are also present in the blood to enable the bidirectional transference of adipose fat and blood glucose from the liver, and are a major component of human skin oils. (Wikipedia) De novo biosynthesis of triglycerides is also known as the phosphatidic acid pathway, and it is mainly associated with the liver and adipose tissue. All membrane-localized enzymes are coloured dark green in the image. First, dihydroxyacetone phosphate (or glycerone phosphate) from glycolysis is used by the cytosolic enzyme glycerol-3-phosphate dehydrogenase [NAD(+)] to synthesize sn-glycerol 3-phosphate. Second, the mitochondrial outer membrane enzyme glycerol-3-phosphate acyltransferase esterifies an acyl-group to the sn-1 position of sn-glycerol 3-phosphate to form 1-acyl-sn-glycerol 3-phosphate (lysophosphatidic acid or LPA). The next three steps are localized to the endoplasmic reticulum membrane. The enzyme 1-acyl-sn-glycerol-3-phosphate acyltransferase converts LPA into phosphatidic acid (1,2-diacyl-sn-glycerol 3-phosphate) by esterifying an acyl-group to the sn-2 position of the glycerol backbone. Next, magnesium-dependent phosphatidate phosphatase catalyzes the conversion of phosphatidic acid into diacylglycerol. Last, the enzyme diacylglycerol O-acyltransferase synthesizes triacylglycerol from diacylglycerol and a fatty acyl-CoA.

Steps:
1. NADH + Dihydroxyacetone phosphate + Hydrogen Ion => NAD + Glycerol 3-phosphate; catalyst: Glycerol-3-phosphate dehydrogenase [NAD(+)], cytoplasmic (GPD1)
2. Isoeicosanoyl-CoA + Glycerol 3-phosphate => Coenzyme A + LPA(i-20:0/0:0); catalyst: Glycerol-3-phosphate acyltransferase 1, mitochondrial (GPAM)
3. LPA(i-20:0/0:0) + Nonadecanoyl-CoA => Coenzyme A + PA(i-20:0/19:0); catalyst: 1-acyl-sn-glycerol-3-phosphate acyltransferase alpha (AGPAT1)
4. PA(i-20:0/19:0) + Water => DG(i-20:0/19:0/0:0) + Phosphate; catalyst: Phosphatidate phosphatase LPIN1 (LPIN1)
5. Eicosanoyl-CoA + DG(i-20:0/19:0/0:0) => Coenzyme A + TG(i-20:0/19:0/20:0); catalyst: Diacylglycerol O-acyltransferase 1 (DGAT1)

Linked pathways:
Glycolysis via Dihydroxyacetone phosphate

Proteins:
Glycerol-3-phosphate acyltransferase 1, mitochondrial (GPAM, Q9HCL2); Glycerol-3-phosphate dehydrogenase [NAD(+)], cytoplasmic (GPD1, P21695); 1-acyl-sn-glycerol-3-phosphate acyltransferase alpha (AGPAT1, Q99943); Diacylglycerol O-acyltransferase 1 (DGAT1, O75907); Phosphatidate phosphatase LPIN1 (LPIN1, Q14693)

Metabolites:
Coenzyme A; DG(i-20:0/19:0/0:0); Dihydroxyacetone phosphate; Eicosanoyl-CoA; Glycerol 3-phosphate; Hydrogen Ion; Isoeicosanoyl-CoA; LPA(i-20:0/0:0); NAD; NADH; Nonadecanoyl-CoA; PA(i-20:0/19:0); Phosphate; TG(i-20:0/19:0/20:0); Water

References:
PMID 18238778, PMID 21873652, PMID 16214399, PMID 8944226, PMID 24549054, PMID 7772607, PMID 14702039, PMID 17974005